Nicotinate and nicotinamide metabolism in Methanococcus voltae (strain ATCC BAA-1334 / A3)
Subsystem of Path2Models BMID000000141173, a genome-scale metabolic model of Methanococcus voltae (strain ATCC BAA-1334 / A3). It holds 13 reactions and 15 genes.
The model assigns no subsystems; reactions are grouped by the KEGG pathway of their KEGG reaction, so a group may be only a fragment of its pathway. Arrows are two-way because the pipeline did not curate directions.

- H(+) + H(+) + Iminoaspartate + NADPH <-> L-aspartate(1-) + NADP(+) in the intracellular. L-aspartate:NADP+ oxidoreductase (deaminating) (EC 1.4.1.21), encoded by Mvol_0924.
- H(+) + H(+) + NADH(2-) + Iminoaspartate <-> L-aspartate(1-) + NAD(+) in the intracellular. L-aspartate:NAD+ oxidoreductase (deaminating) (EC 1.4.1.21), encoded by Mvol_0924.
- H(+) + hydrogen peroxide + Iminoaspartate <-> dioxygen + L-aspartate(1-) in the intracellular. L-aspartate:oxygen oxidoreductase (EC 1.4.3.16), encoded by Mvol_0924.
- H(+) + diphosphate(3-) + AMP + NAD(+) <-> NH4(+) + ATP + deamido-NAD(2-) in the intracellular. deamido-NAD+:ammonia ligase (AMP-forming) (EC 6.3.1.5, 6.3.5.1), encoded by Mvol_0046 or Mvol_0106 or MetaCyc_GHV9_48_MONOMER or MetaCyc_GHV9_109_MONOMER.
- H(+) + nicotinate beta-D-ribonucleotide + ATP <-> diphosphate(3-) + deamido-NAD(2-) in the intracellular. ATP:nicotinamide-nucleotide adenylyltransferase (EC 2.7.7.1, 2.7.7.18), encoded by Mvol_1146.
- H2O + ATP + deamido-NAD(2-) + L-glutamine zwitterion <-> H(+) + diphosphate(3-) + AMP + NAD(+) + L-glutamate in the intracellular. Deamido-NAD+:L-glutamine amido-ligase (AMP-forming) (EC 6.3.1.5, 6.3.5.1), encoded by Mvol_0046 or Mvol_0106.
- H(+) + ATP + beta-nicotinamide D-ribonucleotide <-> diphosphate(3-) + NAD(+) in the intracellular. ATP:nicotinamide-nucleotide adenylyltransferase (EC 2.7.7.1, 2.7.7.18), encoded by Mvol_1146 or MetaCyc_GHV9_1162_MONOMER.
- H(+) + NADP(+) + ADP <-> ATP + NAD(+) in the intracellular. ATP:NAD+ 2'-phosphotransferase (EC 2.7.1.23), encoded by Mvol_1611 or MetaCyc_GHV9_1655_MONOMER.
- NADPH + NAD(+) <-> NADH(2-) + NADP(+) in the intracellular. NADPH:NAD+ oxidoreductase (EC 1.6.1.1, 1.6.1.2), encoded by Mvol_1611.
- 2 H(+) + 5-phosphoribosyl diphosphate + quinolinate(2-) <-> diphosphate(3-) + CO(2) + nicotinate beta-D-ribonucleotide in the intracellular. Nicotinate-nucleotide:pyrophosphate phosphoribosyltransferase (carboxylating) (EC 2.4.2.19), encoded by Mvol_0171 or MetaCyc_GHV9_179_MONOMER.
- nicotinate beta-D-ribonucleotide + H2O <-> beta-D-ribosylnicotinate + phosphate in the intracellular. Nicotinate D-ribonucleotide phosphohydrolase (EC 3.1.3.5), encoded by Mvol_0166.
- Iminoaspartate + glycerone phosphate <-> 2 H2O + quinolinate(2-) + phosphate in the intracellular. glycerone phosphate:iminosuccinate alkyltransferase (cyclizing) (EC 2.5.1.72), encoded by Mvol_0979 or MetaCyc_GHV9_991_MONOMER.
- H2O + beta-nicotinamide D-ribonucleotide <-> beta-nicotinamide D-riboside + phosphate in the intracellular. Nicotinamide ribonucleotide phosphohydrolase (EC 3.1.3.5), encoded by Mvol_0166 or MetaCyc_GHV9_172_MONOMER.